Nucleotide sugar metabolism in Salmonella enterica subsp enterica serovar Typhimurium str STm6
Subsystem of AGORA2 Salmonella enterica subsp enterica serovar Typhimurium str STm6, a genome-scale metabolic model of Salmonella enterica subsp enterica serovar Typhimurium str STm6, version 2.01. It holds 6 reactions and 15 genes.

1. GTP:alpha-D-glucose-1-phosphate guanylyltransferase
   D-Glucose 1-phosphate + GTP + H+ -> GDP-glucose + Diphosphate  (cytosol)
   Genes: WP_000011576.1 or B575_RS40735

2. CDP-3,6-dideoxy-D-glucose 2-epimerase
   CDP-3,6-dideoxy-D-glucose <-> CDP-3,6-dideoxy-D-mannose  (cytosol)
   Genes: B575_RS34240 or WP_000866685.1

3. ADP:glucose-1-phosphate adenylyltransferase
   ADP + D-Glucose 1-phosphate + H+ <-> ADP alpha-D-glucoside(2-) + phosphate  (cytosol)
   Genes: WP_001092263.1

4. Glucose-1-Phosphate Thymidylyltransferase, EC 2.7.7.24
   dTTP + D-Glucose 1-phosphate + H+ -> dTDP-glucose(2-) + Diphosphate  (cytosol)
   Genes: WP_000857529.1 or B575_RS34225 or WP_000676080.1 or B575_RS44910

5. DTDPglucose 4, 6-Dehydratase, EC 4.2.1.46
   dTDP-glucose(2-) -> dTDP-4-dehydro-6-deoxy-alpha-D-glucose(2-) + H2O  (cytosol)
   Genes: WP_000697840.1 or WP_000822145.1 or B575_RS44900 or B575_RS34230

6. ATP:D-ribose-5-phosphate 1-phosphotransferase
   ATP + alpha-D-Ribose 5-phosphate <-> ADP + H+ + D-Ribose 1,5-bisphosphate  (cytosol)
   Genes: WP_000068097.1 or B575_RS36925